Genome-scale model of Yarrowia lipolytica W29 (yhong075-sketch/iyali26_gem): Transport, ER
Organism: Yarrowia lipolytica
48 reactions.

1. 1D-myo-inositol 1-phosphate transport
   1D-myo-inositol 1-phosphate [endoplasmic reticulum] <=> 1D-myo-inositol 1-phosphate [cytoplasm]

2. ADP transport
   ADP [cytoplasm] <=> ADP [endoplasmic reticulum]

3. ATP transport
   ATP [cytoplasm] <=> ATP [endoplasmic reticulum]

4. CO2 transport
   CO2 [cytoplasm] <=> CO2 [endoplasmic reticulum]

5. coenzyme A transport
   CoA [cytoplasm] <=> CoA [endoplasmic reticulum]

6. dolichol phosphate transport
   dolichyl phosphate [cytoplasm] <=> dolichyl phosphate [endoplasmic reticulum]

7. ergosta-5,6,22,24,(28)-tetraen-3beta-ol transport
   ergosta-5,7,22,24(28)-tetraen-3beta-ol [cytoplasm] <=> ergosta-5,7,22,24(28)-tetraen-3beta-ol [endoplasmic reticulum]

8. ergosterol transport
   ergosterol [endoplasmic reticulum] <=> ergosterol [cytoplasm]

9. hexacosanoyl-CoA transport
   hexacosanoyl-CoA [cytoplasm] <=> hexacosanoyl-CoA [endoplasmic reticulum]

10. L-serine transport
   L-serine [cytoplasm] <=> L-serine [endoplasmic reticulum]

11. mannan transport
   mannan [cytoplasm] <=> mannan [endoplasmic reticulum]

12. NADP(+) transport
   NADP(+)_C21H28N7O17P3 [cytoplasm] <=> NADP(+)_C21H28N7O17P3 [endoplasmic reticulum]

13. NADPH transport
   NADPH [cytoplasm] <=> NADPH [endoplasmic reticulum]

14. O2 transport
   oxygen [cytoplasm] <=> oxygen [endoplasmic reticulum]

15. palmitoyl-CoA transport
   palmitoyl-CoA [cytoplasm] <=> palmitoyl-CoA [endoplasmic reticulum]

16. squalene transport
   squalene [cytoplasm] <=> squalene [endoplasmic reticulum]

17. squalene-2,3-epoxide transport
   (S)-2,3-epoxysqualene [endoplasmic reticulum] <=> (S)-2,3-epoxysqualene [cytoplasm]

18. tetracosanoyl-CoA transport
   tetracosanoyl-CoA [cytoplasm] <=> tetracosanoyl-CoA [endoplasmic reticulum]

19. water diffusion
   H2O [cytoplasm] <=> H2O [endoplasmic reticulum]

20. Dolichyl phosphate D-mannose transport
   dolichyl D-mannosyl phosphate [endoplasmic reticulum] <=> Dolichyl phosphate D-mannose [cytoplasm]

21. GDP-mannose transport
   GDP-mannose [endoplasmic reticulum] <=> GDP-alpha-D-mannose [cytoplasm]

22. GDP transport
   GDP [cytoplasm] <=> GDP [endoplasmic reticulum] + 3 H+_p+1 [cytoplasm]

23. H+ diffusion
   H+_p+1 [cytoplasm] <=> H+_p+1 [endoplasmic reticulum]

24. UMP transport
   UMP [cytoplasm] <=> UMP [endoplasmic reticulum] + 2 H+_p+1 [cytoplasm]

25. UDP transport
   UDP [cytoplasm] <=> UDP [endoplasmic reticulum] + 3 H+_p+1 [cytoplasm]

26. Sphinganine transport
   sphinganine [endoplasmic reticulum] <=> Sphinganine [cytoplasm]

27. Ceramide-1 (Sphinganine:n-C26:0) transport
   ceramide-1-(C26) [endoplasmic reticulum] <=> Ceramide-1 (Sphinganine:n-C26:0) [cytoplasm]

28. Ceramide-1 (Sphinganine:n-C24:0) transport
   ceramide-1-(C24) [endoplasmic reticulum] <=> Ceramide-1 (Sphinganine:n-C24:0) [cytoplasm]

29. Phytosphingosine transport
   Phytosphingosine [cytoplasm] <=> phytosphingosine [endoplasmic reticulum]

30. Ceramide-2 (Phytosphingosine:n-C24:0) transport
   ceramide-2-(C24) [endoplasmic reticulum] <=> Ceramide-2 (Phytosphingosine:n-C24:0) [cytoplasm]

31. Ceramide-2 (Phytosphingosine:n-C26:0) transport
   Ceramide-2 (Phytosphingosine:n-C26:0) [cytoplasm] <=> ceramide-2-(C26) [endoplasmic reticulum]

32. AC-CoA transport
   acetyl-CoA [cytoplasm] <=> Acyl-coA [endoplasmic reticulum]

33. UDP-glucose transport
   UDP-glucose [endoplasmic reticulum] <=> UDP-D-glucose [cytoplasm]

34. phosphatidate transport
   phosphatidate [endosomal membrane] <=> phosphatidate [cytoplasm]

35. mannosylinositol phosphorylceramide A (C24)_C54H106NO16P transport
   mannosylinositol phosphorylceramide A (C24) [endoplasmic reticulum] <=> mannosylinositol phosphorylceramide A (C24) [cytoplasm]

36. mannosylinositol phosphorylceramide A (C26)_C56H110NO16P transport
   mannosylinositol phosphorylceramide A (C26) [endoplasmic reticulum] <=> mannosylinositol phosphorylceramide A (C26) [cytoplasm]

37. mannosylinositol phosphorylceramide B (C24)_C54H106NO17P transport
   mannosylinositol phosphorylceramide B (C24) [endoplasmic reticulum] <=> mannosylinositol phosphorylceramide B (C24) [cytoplasm]

38. mannosylinositol phosphorylceramide B (C26)_C56H110NO17P transport
   mannosylinositol phosphorylceramide B (C26) [endoplasmic reticulum] <=> mannosylinositol phosphorylceramide B (C26) [cytoplasm]

39. Ceramide-3 (Phytosphingosine:n-C24:0OH) trasnport
   ceramide-3-(C24) [endoplasmic reticulum] <=> Ceramide-3 (Phytosphingosine:n-C24:0OH) [cytoplasm]

40. mannosylinositol phosphorylceramide C (C24)_C54H106NO18P transport
   mannosylinositol phosphorylceramide C (C24) [endoplasmic reticulum] <=> mannosylinositol phosphorylceramide C (C24) [cytoplasm]

41. mannosylinositol phosphorylceramide C (C26)_C56H110NO18P transport
   mannosylinositol phosphorylceramide C (C26) [endoplasmic reticulum] <=> mannosylinositol phosphorylceramide C (C26) [cytoplasm]

42. Ceramide-3 (Phytosphingosine:n-C26:0OH)transport
   ceramide-3-(C26) [endoplasmic reticulum] <=> Ceramide-3 (Phytosphingosine:n-C26:0OH) [cytoplasm]

43. 1,2-Diacyl-sn-glycerol transport
   1,2-Diacyl-sn-glycerol [endoplasmic reticulum] <=> 1,2-Diacyl-sn-glycerol [cytoplasm]

44. Triacylglycerol transport
   triglyceride [cytoplasm] <=> Triacylglycerol [endoplasmic reticulum]

45. Dolichyl diphosphate transport
   Dolichyl diphosphate [cytoplasm] <=> Dolichyl diphosphate [endoplasmic reticulum]

46. S_Adenosyl_L_methionine transport
   S Adenosyl L methionine [cytoplasm] <=> S-adenosyl-L-methionine [endosomal membrane]

47. S_Adenosyl_L_homocysteine transport
   S Adenosyl L homocysteine [cytoplasm] <=> S-adenosyl-L-homocysteine [endosomal membrane]

48. Dodecanoyl_CoA__n_C120CoA Transport
   Dodecanoyl CoA n [cytoplasm] <=> lauroyl-CoA [endosomal membrane]